Pentose phosphate pathway in Clostridioides difficile 630
Subsystem of Clostridium difficile 630 (csbl/Jenior_CdifficileGENRE_2021), a genome-scale metabolic model of Clostridioides difficile 630. It holds 3 reactions and 3 genes.
The model file names no subsystems; reactions are grouped by the subsystem or pathway that their identifiers have in BiGG, VMH, KEGG or MetaCyc, so a group may be only a fragment of its pathway.

1. 2-dehydro-3-deoxy-D-gluconate-6-phosphate D-glyceraldehyde-3-phosphate-lyase, EC 4.1.2.-, 4.1.2.14
   2-Keto-3-deoxy-6-phosphogluconate ⇌ Pyruvate + Glyceraldehyde3-phosphate  (cytosol)
   Genes: 272563.8.peg.3799 and 272563.8.peg.3799

2. 2-deoxy-D-ribose-5-phosphate acetaldehyde-lyase (D-glyceraldehyde-3-phosphate-forming), EC 4.1.2.4
   deoxyribose-5-phosphate ⇌ Acetaldehyde + Glyceraldehyde3-phosphate  (cytosol)
   Genes: 272563.8.peg.1574

3. 2-Deoxy-D-ribose 1-phosphate 1,5-phosphomutase, EC 5.4.2.7
   deoxyribose-1-phosphate ⇌ deoxyribose-5-phosphate  (cytosol)
   Genes: 272563.8.peg.1282